Odoribacter_splanchnicus_1651_6_DSM_20712 (opencobra/cobratoolbox): Alanine and aspartate metabolism
Organism: Odoribacter splanchnicus
9 reactions and 14 genes.

1. Alanine dehydrogenase (EC 1.4.1.1) (ALAD_R)
   L-alanine + H2O + NAD+ <-> H+ + NADH + Ammonium + pyruvate  (cytosol)
   Genes: 709991.5.peg.807

2. Alanine Racemase (ALAR), EC 5.1.1.1
   L-alanine <-> D-alanine  (cytosol)
   Genes: 709991.5.peg.3525

3. D-alanine--D-alanine ligase (EC 6.3.2.4) (ALAALA)
   2 D-alanine + ATP -> ADP + D-Alanyl-D-alanine + H+ + phosphate  (cytosol)
   Genes: 709991.5.peg.3505

4. Argininosuccinate Lyase (ARGSL), EC 4.3.2.1
   N(omega)-(L-Arginino)succinate <-> L-argininium(1+) + Fumarate  (cytosol)
   Genes: 709991.5.peg.2990 or 709991.5.peg.951

5. argininosuccinate synthase, reversible (ARGSSr)
   L-aspartate(1-) + ATP + L-citrulline <-> AMP + N(omega)-(L-Arginino)succinate + H+ + Diphosphate  (cytosol)
   Genes: 709991.5.peg.2985

6. asparagine synthetase (ASNS2), EC 6.3.1.1, 6.3.5.4
   L-aspartate(1-) + ATP + Ammonium -> AMP + L-asparagine + H+ + Diphosphate  (cytosol)
   Genes: 709991.5.peg.2307

7. L-Asparagine Amidohydrolase / Cyanoamino Acid Metabolism / Nitrogen Metabolism Ec:3.5.1.1 Ec:3.5.1.38 (r0127)
   L-asparagine + H2O -> L-aspartate(1-) + Ammonium  (cytosol)
   Genes: 709991.5.peg.3005 or 709991.5.peg.682

8. L-aspartase (ASPT), EC 4.3.1.1
   L-aspartate(1-) -> Fumarate + Ammonium  (cytosol)
   Genes: 709991.5.peg.2091

9. Aspartate Transaminase (ASPTA), EC 2.6.1.1
   2-Oxoglutarate + L-aspartate(1-) <-> L-glutamate(1-) + Oxaloacetate  (cytosol)
   Genes: 709991.5.peg.2886 or 709991.5.peg.2899 or 709991.5.peg.3414 or 709991.5.peg.3501

Genes: 709991.5.peg.3505, 709991.5.peg.807, 709991.5.peg.3525, 709991.5.peg.2990, 709991.5.peg.951, 709991.5.peg.2985, 709991.5.peg.2307, 709991.5.peg.2091, 709991.5.peg.2886, 709991.5.peg.2899, 709991.5.peg.3414, 709991.5.peg.3501, 709991.5.peg.3005, 709991.5.peg.682